One subsystem of BiGGr 562_50417, a genome-scale metabolic model of Escherichia coli (genome 562.50417): 9 reactions and 9 genes.
The model file names no subsystems; reactions are grouped by the subsystem or pathway that their identifiers have in BiGG, VMH, KEGG or MetaCyc, so a group may be only a fragment of its pathway.

reaction | equation | compartment | EC | gene rule | PMID
cytidine kinase (GTP) | cytidine + GTP(4-) -> cytidine 5'-monophosphate(2-) + GDP(3-) + hydron | cytosol | - | IFLNKPJJ_01788 | -
deoxyuridine phosphorylase | 2'-deoxyuridine + phosphate <-> 2-deoxy-alpha-D-ribose 1-phosphate(2-) + uracil | cytosol | - | IFLNKPJJ_03807 or IFLNKPJJ_03805 | -
purine-nucleoside phosphorylase (Deoxyadenosine) | 2'-deoxyadenosine + phosphate <-> 2-deoxy-alpha-D-ribose 1-phosphate(2-) + adenine | cytosol | - | IFLNKPJJ_03805 | -
uridine kinase (ATP:Uridine) | ATP(4-) + uridine -> ADP(3-) + hydron + uridine 5'-monophosphate(2-) | cytosol | - | IFLNKPJJ_01788 | -
Nucleoside triphosphate pyrophosphorylase (gtp) | GTP(4-) + H2O -> guanosine 5'-monophosphate(2-) + hydron + diphosphate(3-) | cytosol | - | IFLNKPJJ_03689 or IFLNKPJJ_01104 | -
ADPribose diphosphatase | ADP-D-ribose(2-) + H2O -> adenosine 5'-monophosphate(2-) + 2 hydron + D-ribofuranose 5-phosphate(2-) | cytosol | - | IFLNKPJJ_00394 or IFLNKPJJ_00755 | -
Nucleoside triphosphate pyrophosphorylase (itp) | H2O + ITP(4-) -> hydron + IMP(2-) + diphosphate(3-) | cytosol | - | IFLNKPJJ_00905 | -
Nucleoside triphosphate pyrophosphorylase (xtp) | H2O + XTP(4-) -> hydron + diphosphate(3-) + 5'-xanthylate(2-) | cytosol | - | IFLNKPJJ_00905 | -
pyridoxamine kinase | ATP(4-) + pyridoxaminium(1+) -> ADP(3-) + hydron + pyridoxamine 5'-phosphate(1-) | cytosol | - | IFLNKPJJ_01444 | -

Genes: IFLNKPJJ_01788, IFLNKPJJ_03807, IFLNKPJJ_03805, IFLNKPJJ_03689, IFLNKPJJ_01104, IFLNKPJJ_00394, IFLNKPJJ_00755, IFLNKPJJ_00905, IFLNKPJJ_01444

Subsystem: Nucleotide Metabolism